AGORA2 Lactobacillus ruminis ATCC 25644: Nucleotide interconversion
Organism: Lactobacillus ruminis ATCC 25644
47 reactions and 26 genes.
Reactions are grouped by the subsystem they have in other AGORA2 strains.

reaction | equation | compartment | EC | gene rule | PMID
ADK1: Adenylate Kinase | AMP + ATP ⇌ 2 ADP | cytoplasm | 2.7.4.3 | 525362.3.1941_17.peg | -
ADK10: adenylate kinase (dTTP) | AMP + dTTP ⇌ ADP + dTDP | cytoplasm | - | 525362.3.1941_17.peg | -
ADK3: Adentylate Kinase (GTP) | AMP + GTP ⇌ ADP + GDP | cytoplasm | 2.7.4.10, 2.7.4.4 | 525362.3.1941_17.peg | -
ADPRDP: ADPribose Diphosphatase | ADPribose + H2O → AMP + 2 H+ + alpha-D-Ribose 5-phosphate | cytoplasm | 3.6.1.13 | 525362.3.peg.1433 | -
BPNT: 3, 5-Bisphosphate Nucleotidase | H2O + adenosine 3,5-bismonophosphate(4-) → AMP + phosphate | cytoplasm | 3.1.3.7, 3.1.3.97 | - | -
CTPS1: CTP Synthase (NH3) | ATP + Ammonium + UTP → ADP + CTP + 2 H+ + phosphate | cytoplasm | 6.3.4.2 | 525362.3.peg.1889 | -
ADK5: adenylate kinase (CTP) | AMP + CTP ⇌ ADP + CDP | cytoplasm | - | 525362.3.1941_17.peg | -
CYTK1: Cytidylate Kinase (CMP) | ATP + CMP ⇌ ADP + CDP | cytoplasm | 2.7.4.14, 2.7.4.25 | 525362.3.peg.1539 | -
RNDR3: Ribonucleoside-Diphosphate Reductase (CDP) | CDP + Reduced thioredoxin → dCDP + H2O + Oxidized thioredoxin | cytoplasm | 1.17.4.1 | 525362.3.peg.17 and 525362.3.peg.18 and 525362.3.peg.19 | -
ADK8: adenylate kinase (dCTP) | AMP + dCTP ⇌ ADP + dCDP | cytoplasm | - | 525362.3.1941_17.peg | -
CYTK2: Cytidylate Kinase (dCMP) | ATP + dCMP ⇌ ADP + dCDP | cytoplasm | 2.7.4.13, 2.7.4.14, 2.7.4.25 | 525362.3.peg.1539 | -
RNTR3: ribonucleoside-triphosphate reductase (CTP) | CTP + Reduced thioredoxin → dCTP + H2O + Oxidized thioredoxin | cytoplasm | 1.17.4.2 | 525362.3.peg.1273 | -
CYTDK1: ATPcytidine 5-Phosphotransferase | ATP + Cytidine → ADP + CMP + H+ | cytoplasm | 2.7.1.213, 2.7.1.48 | 525362.3.peg.1550 | -
CYTDK2: cytidine kinase (GTP) | Cytidine + GTP → CMP + GDP + H+ | cytoplasm | 2.7.1.213, 2.7.1.48 | 525362.3.peg.1550 | -
CYTDK3: ITPcytidine 5-phosphotransferase | Cytidine + ITP(3-) → CMP + H+ + IDP(3-) | cytoplasm | 2.7.4.14 | 525362.3.peg.1539 | -
CYTDK4: UTPcytidine 5-phosphotransferase | Cytidine + UTP → CMP + H+ + UDP | cytoplasm | 2.7.1.48 | 525362.3.peg.1550 | -
DADNK: Deoxyadenosine Kinase | ATP + 2-deoxyadenosine → ADP + dAMP(2-) + H+ | cytoplasm | 2.7.1.145, 2.7.1.74, 2.7.1.76 | 525362.3.peg.1220 or 525362.3.peg.491 | -
r0345: ATP:AMP Phosphotransferase Ec:2.7.4.11 | ATP + dAMP(2-) ⇌ ADP + dADP | cytoplasm | 2.7.4.11 | 525362.3.peg.1941 | -
ADK7: adenylate kinase (dATP) | AMP + dATP ⇌ ADP + dADP | cytoplasm | - | 525362.3.1941_17.peg | -
GK2: guanylate kinase (GMPdATP) | dATP + GMP ⇌ dADP + GDP | cytoplasm | 2.7.4.8 | 525362.3.peg.1500 or 525362.3.peg.631 | -
DURIK1: Deoxyuridine Kinase (ATP:Deoxyuridine) | ATP + Deoxyuridine → ADP + dUMP + H+ | cytoplasm | 2.7.1.145, 2.7.1.21 | 525362.3.peg.1354 | -
TMDS: Thymidylate Synthase | dUMP + 5,10-Methylenetetrahydrofolate → 7,8-Dihydrofolate + dTMP | cytoplasm | 2.1.1.45 | 525362.3.998_20.peg | -
DTMPK: DTMP Kinase | ATP + dTMP → ADP + dTDP | cytoplasm | 2.7.4.12, 2.7.4.13, 2.7.4.9 | 525362.3.peg.1675 | -
URIDK3: ATP:dUMP Phosphotransferase | ATP + dUMP ⇌ ADP + dUDP | cytoplasm | 3.2.1.18 | 525362.3.peg.877 | -
ADK11: adenylate kinase (dUTP) | AMP + dUTP ⇌ ADP + dUDP | cytoplasm | - | 525362.3.1941_17.peg | -
GNNUC: Guanosine ribohydrolase | Guanosine + H2O → Guanine + D-ribose | cytoplasm | 3.2.2.1 | 525362.3.peg.1554 or 525362.3.peg.1908 or 525362.3.peg.710 | -
INSH: Inosine hydrolase | H2O + Inosine → Hypoxanthine + D-ribose | cytoplasm | 3.2.2.8 | 525362.3.peg.1554 or 525362.3.peg.1908 or 525362.3.peg.710 | -
RNDR1: Ribonucleoside-Diphosphate Reductase (ADP) | ADP + Reduced thioredoxin → dADP + H2O + Oxidized thioredoxin | cytoplasm | 1.17.4.1 | 525362.3.peg.17 and 525362.3.peg.18 and 525362.3.peg.19 | -
RNDR2: Ribonucleoside-Diphosphate Reductase (GDP) | GDP + Reduced thioredoxin → dGDP + H2O + Oxidized thioredoxin | cytoplasm | 1.17.4.1 | 525362.3.peg.17 and 525362.3.peg.18 and 525362.3.peg.19 | -
ADK9: adenylate kinase (dGTP) | AMP + dGTP ⇌ ADP + dGDP | cytoplasm | - | 525362.3.1941_17.peg | -
DGK1: Deoxyguanylate Kinase (dGMP:ATP) | ATP + dGMP ⇌ ADP + dGDP | cytoplasm | 2.7.4.12, 2.7.4.13, 2.7.4.8 | 525362.3.peg.1500 or 525362.3.peg.631 | -
RNDR4: Ribonucleoside-Diphosphate Reductase (UDP) | Reduced thioredoxin + UDP → dUDP + H2O + Oxidized thioredoxin | cytoplasm | 1.17.4.1 | 525362.3.peg.17 and 525362.3.peg.18 and 525362.3.peg.19 | -
RNTR1: ribonucleoside-triphosphate reductase (ATP) | ATP + Reduced thioredoxin → dATP + H2O + Oxidized thioredoxin | cytoplasm | 1.17.4.2 | 525362.3.peg.1273 | -
RNTR2: ribonucleoside-triphosphate reductase (GTP) | GTP + Reduced thioredoxin → dGTP + H2O + Oxidized thioredoxin | cytoplasm | 1.17.4.2 | 525362.3.peg.1273 | -
NTPTP1: Nucleoside triphosphate tripolyhydrolase | dGTP + H2O → Deoxyguanosine + triphosphate(5-) | cytoplasm | 3.1.5.1 | 525362.3.peg.1886 | -
r0456: ATP:Deoxyguanosine 5-Phosphotransferase | ATP + Deoxyguanosine → ADP + dGMP + H+ | cytoplasm | 2.7.1.113 | 525362.3.peg.1220 or 525362.3.peg.491 | -
ADK2: adenylate kinase (Inorganic triphosphate) | AMP + triphosphate(5-) ⇌ ADP + Diphosphate | cytoplasm | 2.7.4.3 | 525362.3.peg.1941 | -
RNTR4: ribonucleoside-triphosphate reductase (UTP) | Reduced thioredoxin + UTP → dUTP + H2O + Oxidized thioredoxin | cytoplasm | 1.17.4.2 | 525362.3.peg.1273 | -
TMDK1: Thymidine Kinase (ATP:Thymidine) | ATP + Thymidine → ADP + dTMP + H+ | cytoplasm | 2.7.1.145, 2.7.1.21 | 525362.3.peg.1354 | -
UMPK: UMP Kinase | ATP + UMP ⇌ ADP + UDP | cytoplasm | 2.7.4.14, 2.7.4.22, 2.7.4.4 | 525362.3.peg.877 | -
UTPATPT: Uridine triphosphate:AMP phosphotransferase | AMP + UTP ⇌ ADP + UDP | cytoplasm | 2.7.4.10 | 525362.3.1941_17.peg | -
XTSNH: Xanthosine hydrolase | H2O + xanthosine → D-ribose + Xanthine | cytoplasm | 3.2.2.8 | 525362.3.peg.1554 or 525362.3.peg.1908 or 525362.3.peg.710 | -
ADSS: Adenylosuccinate Synthase | L-aspartate + GTP + IMP → N6-(1,2-Dicarboxyethyl)-AMP + GDP + 2 H+ + phosphate | cytoplasm | 6.3.4.4 | 525362.3.463.peg | -
GK1: Guanylate Kinase (GMP:ATP) | ATP + GMP ⇌ ADP + GDP | cytoplasm | 2.7.4.8 | 525362.3.peg.1500 or 525362.3.peg.631 | -
GMPR: GMP Reductase | GMP + 2 H+ + NADPH → IMP + NADP+ + Ammonium | cytoplasm | 1.7.1.7 | 525362.3.1256.peg | -
IMPD: IMP Dehydrogenase | H2O + IMP + NAD+ → H+ + NADH + Xanthosine 5-phosphate | cytoplasm | 1.1.1.205 | 525362.3.291_19.peg | -
GMPS2: GMP Synthase | ATP + L-glutamine + H2O + Xanthosine 5-phosphate → AMP + L-glutamate + GMP + 2 H+ + Diphosphate | cytoplasm | 6.3.5.2 | 525362.3.104_17.peg | -

Genes: 525362.3.1941_17.peg, 525362.3.peg.1941, 525362.3.peg.1433, 525362.3.463.peg, 525362.3.peg.1889, 525362.3.peg.1550, 525362.3.peg.1539, 525362.3.peg.1220, 525362.3.peg.491, 525362.3.peg.1500, 525362.3.peg.631, 525362.3.peg.1675, 525362.3.peg.1354, 525362.3.1256.peg, 525362.3.104_17.peg, 525362.3.peg.1554, 525362.3.peg.1908, 525362.3.peg.710, 525362.3.291_19.peg, 525362.3.peg.1886, 525362.3.peg.17, 525362.3.peg.18, 525362.3.peg.19, 525362.3.peg.1273, 525362.3.998_20.peg, 525362.3.peg.877